Tyrosine metabolism in an organism or community that the file does not name
Subsystem of NT5008 (franciscozorrilla/melanie_screen_GEMs), a genome-scale metabolic model of an organism or community that the file does not name. It holds 3 reactions and 1 gene.
The model file names no subsystems; reactions are grouped by the subsystem or pathway that their identifiers have in BiGG, VMH, KEGG or MetaCyc, so a group may be only a fragment of its pathway.

1. 5 carboxymethyl 2 hydroxymuconate delta isomerase, EC 5.3.3.10
   5-Carboxymethyl-2-hydroxymuconate => 5-Carboxy-2-oxohept-3-enedioate  (cytosol)

2. 2-hydroxyhepta-2,4-diene-1,7-dioate isomerase
   2-Hydroxyhepta-2-4-dienedioate <=> 2-Oxohept-3-ene-1,7-dioate  (cytosol)
   Genes: NZ_AAXG02000012_1_51

3. 2-oxo-hept-3-ene-1,7-dioate hydratase, EC 4.2.1.-
   H2O + 2-Oxohept-3-ene-1,7-dioate => 2,4-Dihydroxyhept-2-enedioate  (cytosol)